One subsystem of Path2Models BMID000000141411, a genome-scale metabolic model of Thermoplasma volcanium (strain ATCC 51530 / DSM 4299 / JCM 9571 / NBRC 15438 / GSS1): 21 reactions and 23 genes.
The model assigns no subsystems; reactions are grouped by the KEGG pathway of their KEGG reaction, so a group may be only a fragment of its pathway. Arrows are two-way because the pipeline did not curate directions.

reaction | equation | compartment | EC | gene rule | PMID
L-Cysteine:tRNA(Cys) ligase (AMP-forming) | H(+) + ATP + L-cysteine zwitterion + tRNA(Cys) <=> diphosphate(3-) + AMP + L-cysteinyl-tRNA(Cys) | intracellular | 6.1.1.16 | cysS | -
L-glutamate:tRNA(Glu) ligase (AMP-forming) | ATP + L-glutamate + tRNA(Glu) <=> diphosphate(3-) + AMP + L-glutamyl-tRNA(Glu) | intracellular | 6.1.1.17, 6.1.1.24 | TVG_RS05830 | -
Glu-tRNA(Gln):L-glutamine amido-ligase(ADP-forming) | H2O + ATP + L-glutamine zwitterion + L-glutamyl-tRNA(Glu) <=> 2 H(+) + ADP + L-glutamate + Gln-tRNA(Gln) + phosphate | intracellular | 6.3.5.7 | gatE or gatD | -
L-Isoleucine:tRNA(Ile) ligase (AMP-forming) | H(+) + diphosphate(3-) + AMP + L-isoleucyl-tRNA(Ile) <=> L-isoleucine zwitterion + ATP + tRNA(Ile) | intracellular | 6.1.1.5 | ileS | -
L-Asparagine:tRNA(Asn) ligase (AMP-forming) | H(+) + diphosphate(3-) + AMP + Asn-tRNA(Asn) <=> L-asparagine zwitterion + ATP + tRNA(Asn) | intracellular | 6.1.1.22 | TVG_RS03460 or asnS | -
L-Histidine:tRNA(His) ligase (AMP-forming) | H(+) + diphosphate(3-) + AMP + L-histidyl-tRNA(His) <=> L-histidine zwitterion + ATP + tRNA(His) | intracellular | 6.1.1.21 | hisS | -
L-Phenylalanine:tRNA(Ala) ligase (AMP-forming) | H(+) + diphosphate(3-) + AMP + L-phenylalanyl-tRNA(Phe) <=> ATP + tRNA(Phe) + L-phenylalanine | intracellular | 6.1.1.20 | pheT or pheS | -
L-Arginine:tRNA(Arg) ligase (AMP-forming) | 2 H(+) + diphosphate(3-) + AMP + Arg-tRNA(Arg) <=> ATP + L-argininium(1+) + tRNA(Arg) | intracellular | 6.1.1.19 | argS | -
glycine:tRNA(Gly) ligase (AMP-forming) | H(+) + diphosphate(3-) + AMP + glycyl-tRNA(Gly) <=> glycine + ATP + tRNA(Gly) | intracellular | 6.1.1.14 | TVG_RS07410 | -
L-Aspartate:tRNA(Asp) ligase (AMP-forming) | ATP + L-aspartate(1-) + tRNA(Asp) <=> diphosphate(3-) + AMP + L-aspartyl-tRNA(Asn) | intracellular | 6.1.1.12, 6.1.1.23 | aspS | -
L-Serine:tRNA(Ser) ligase (AMP-forming) | H(+) + diphosphate(3-) + AMP + L-seryl-tRNA(Ser) <=> ATP + L-serine + tRNA(Ser) | intracellular | 6.1.1.11 | serS | -
L-serine:tRNASec ligase (AMP-forming) | H(+) + ATP + L-serine + tRNA(Sec) <=> diphosphate(3-) + AMP + L-seryl-tRNA(Sec) | intracellular | 6.1.1.11 | serS | -
L-Methionine:tRNAMet ligase (AMP-forming) | H(+) + diphosphate(3-) + AMP + Met-tRNA(Met) <=> ATP + L-methionine zwitterion + tRNA(Met) | intracellular | 6.1.1.10 | metG | -
L-Valine:tRNAVal ligase (AMP-forming) | H(+) + diphosphate(3-) + AMP + L-valyl-tRNA(Val) <=> L-valine zwitterion + ATP + tRNA(Val) | intracellular | 6.1.1.9 | TVG_RS00160 | -
L-Alanine:tRNA(Ala) ligase (AMP-forming) | H(+) + diphosphate(3-) + AMP + Ala-tRNA(Ala) <=> ATP + L-alanine zwitterion + tRNA(Ala) | intracellular | 6.1.1.7 | alaS | -
L-Lysine:tRNALys ligase (AMP-forming) | H(+) + ATP + L-lysinium(1+) + MNXM95609 <=> diphosphate(3-) + AMP + L-lysyl-tRNA(Lys) | intracellular | 6.1.1.6 | lysS | -
L-Leucine:tRNA(Leu) ligase (AMP-forming) | H(+) + diphosphate(3-) + AMP + Leu-tRNA(Leu) <=> L-leucine zwitterion + ATP + tRNA(Leu) | intracellular | 6.1.1.4 | leuS | -
L-Threonine:tRNA(Thr) ligase (AMP-forming) | H(+) + diphosphate(3-) + AMP + L-threonyl-tRNA(Thr) <=> L-threonine zwitterion + ATP + tRNA(Thr) | intracellular | 6.1.1.3 | TVG_RS06855 | -
L-Tryptophan -tRNA(Trp) ligase (AMP-forming) | H(+) + diphosphate(3-) + AMP + L-tryptophyl-tRNA(Trp) <=> ATP + tRNA(Trp) + L-tryptophan zwitterion | intracellular | 6.1.1.2 | TVG_RS06705 | -
L-Tyrosine:tRNA(Tyr) ligase (AMP-forming) | H(+) + diphosphate(3-) + AMP + L-tyrosyl-tRNA(Tyr) <=> ATP + L-tyrosine zwitterion + tRNA(Tyr) | intracellular | 6.1.1.1 | TVG_RS05315 | -
L-proline:tRNA(Pro) ligase (AMP-forming) | H(+) + diphosphate(3-) + AMP + L-prolyl-tRNA(Pro) <=> L-proline + ATP + tRNA(Pro) | intracellular | 6.1.1.15 | proS | -

Subsystem: Aminoacyl-tRNA biosynthesis